Organism: Homo sapiens
Category: Metabolic

## Description
A triglyceride (TG, triacylglycerol, TAG, or triacylglyceride) is an ester derived from glycerol and three fatty acids. Triglycerides are the main constituents of body fat in humans and other animals, as well as vegetable fat. They are also present in the blood to enable the bidirectional transference of adipose fat and blood glucose from the liver, and are a major component of human skin oils. (Wikipedia) De novo biosynthesis of triglycerides is also known as the phosphatidic acid pathway, and it is mainly associated with the liver and adipose tissue. All membrane-localized enzymes are coloured dark green in the image. First, dihydroxyacetone phosphate (or glycerone phosphate) from glycolysis is used by the cytosolic enzyme glycerol-3-phosphate dehydrogenase [NAD(+)] to synthesize sn-glycerol 3-phosphate. Second, the mitochondrial outer membrane enzyme glycerol-3-phosphate acyltransferase esterifies an acyl-group to the sn-1 position of sn-glycerol 3-phosphate to form 1-acyl-sn-glycerol 3-phosphate (lysophosphatidic acid or LPA). The next three steps are localized to the endoplasmic reticulum membrane. The enzyme 1-acyl-sn-glycerol-3-phosphate acyltransferase converts LPA into phosphatidic acid (1,2-diacyl-sn-glycerol 3-phosphate) by esterifying an acyl-group to the sn-2 position of the glycerol backbone. Next, magnesium-dependent phosphatidate phosphatase catalyzes the conversion of phosphatidic acid into diacylglycerol. Last, the enzyme diacylglycerol O-acyltransferase synthesizes triacylglycerol from diacylglycerol and a fatty acyl-CoA.

## Steps
1. NADH + Dihydroxyacetone phosphate + Hydrogen Ion => NAD + Glycerol 3-phosphate; catalysed by Glycerol-3-phosphate dehydrogenase [NAD(+)], cytoplasmic (GPD1)
2. Palmityl-CoA + Glycerol 3-phosphate => Coenzyme A + LPA(16:0/0:0); catalysed by Glycerol-3-phosphate acyltransferase 1, mitochondrial (GPAM)
3. Stearoyl-CoA + LPA(16:0/0:0) => Coenzyme A + PA(16:0/18:0); catalysed by 1-acyl-sn-glycerol-3-phosphate acyltransferase alpha (AGPAT1)
4. Water + PA(16:0/18:0) => DG(16:0/18:0/0:0) + Phosphate; catalysed by Phosphatidate phosphatase LPIN1 (LPIN1)
5. DG(16:0/18:0/0:0) + Eicosatetraenoyl-CoA => Coenzyme A + TG(16:0/18:0/20:4(8Z,11Z,14Z,17Z)); catalysed by Diacylglycerol O-acyltransferase 1 (DGAT1)

## Linked pathways
Glycolysis via Dihydroxyacetone phosphate

## Proteins
Glycerol-3-phosphate acyltransferase 1, mitochondrial (GPAM, Q9HCL2); Glycerol-3-phosphate dehydrogenase [NAD(+)], cytoplasmic (GPD1, P21695); 1-acyl-sn-glycerol-3-phosphate acyltransferase alpha (AGPAT1, Q99943); Diacylglycerol O-acyltransferase 1 (DGAT1, O75907); Phosphatidate phosphatase LPIN1 (LPIN1, Q14693)

## Metabolites
Coenzyme A; DG(16:0/18:0/0:0); Dihydroxyacetone phosphate; Eicosatetraenoyl-CoA; Glycerol 3-phosphate; Hydrogen Ion; LPA(16:0/0:0); NAD; NADH; PA(16:0/18:0); Palmityl-CoA; Phosphate; Stearoyl-CoA; TG(16:0/18:0/20:4(8Z,11Z,14Z,17Z)); Water

## References
PMID 18238778, PMID 21873652, PMID 16214399, PMID 8944226, PMID 24549054, PMID 7772607, PMID 14702039, PMID 17974005

Pathway: De Novo Triacylglycerol Biosynthesis TG(16:0/18:0/20:4(8Z,11Z,14Z,17Z)) (SMP0017688, PW018563)